Transport in Parabacteroides merdae CL03T12C32
Subsystem of AGORA2 Parabacteroides merdae CL03T12C32, a genome-scale metabolic model of Parabacteroides merdae CL03T12C32, version 2.01. It holds 6 reactions.
Reactions are grouped by the subsystem they have in other AGORA2 strains.

1. R-6-Hydroxywarfarin Glucuronate diffusion extracellular to periplasm
   R-6-Hydroxywarfarin Glucuronate [extracellular] ⇌ R-6-Hydroxywarfarin Glucuronate [periplasm]

2. R-6-Hydroxywarfarin diffusion extracellular to periplasm
   R-6-Hydroxywarfarin [extracellular] ⇌ R-6-Hydroxywarfarin [periplasm]

3. R-7-Hydroxy Warfarin Glucuronate diffusion extracellular to periplasm
   R-7-Hydroxy Warfarin Glucuronate [extracellular] ⇌ R-7-Hydroxy Warfarin Glucuronate [periplasm]

4. R-7-Hydroxywarfarin diffusion extracellular to periplasm
   R-7-Hydroxywarfarin [extracellular] ⇌ R-7-Hydroxywarfarin [periplasm]

5. R-8-Hydroxywarfarin Glucuronate diffusion extracellular to periplasm
   R-8-Hydroxywarfarin Glucuronate [extracellular] ⇌ R-8-Hydroxywarfarin Glucuronate [periplasm]

6. R-8-Hydroxywarfarin diffusion extracellular to periplasm
   R-8-Hydroxywarfarin [extracellular] ⇌ R-8-Hydroxywarfarin [periplasm]